Path2Models BMID000000140828: Glycerophospholipid metabolism
Organism: Erwinia amylovora (strain CFBP1430)
31 reactions and 35 genes.
The model assigns no subsystems; reactions are grouped by the KEGG pathway of their KEGG reaction, so a group may be only a fragment of its pathway. Arrows are two-way because the pipeline did not curate directions.

1. CDP-diacylglycerol:L-serine 3-phosphatidyltransferase (MNXR58187_i), EC 2.7.8.8
   H(+) + CMP + 3-sn-phosphatidyl-L-serine ⇌ a CDP-diacylglycerol + L-serine  (intracellular)
   Genes: EAMY_2724 or MetaCyc_GCM3_2782_MONOMER

2. CTP:phosphatidate cytidyltransferase (MNXR5890_i), EC 2.7.7.41
   H(+) + diphosphate(3-) + a CDP-diacylglycerol ⇌ H(+) + a 1,2-diacylglycerol-3-phosphate + CTP(3-)  (intracellular)
   Genes: EAMY_2753 or MetaCyc_GCM3_2816_MONOMER

3. acyl-CoA:1-acyl-sn-glycerol-3-phosphate 2-O-acyltransferase (MNXR7806_i), EC 2.3.1.51
   a 1,2-diacylglycerol-3-phosphate + CoA ⇌ 1-acyl-sn-glycerol 3-phosphate + acyl-CoA  (intracellular)
   Genes: EAMY_0460 or MetaCyc_GCM3_489_MONOMER

4. acyl-CoA:sn-glycerol-3-phosphate 1-O-acyltransferase (MNXR6027_i), EC 2.3.1.15
   CoA + 1-acyl-sn-glycerol 3-phosphate ⇌ acyl-CoA + sn-glycerol 3-phosphate(2-)  (intracellular)
   Genes: EAMY_0420 or EAMY_1471 or EAMY_3329 or MetaCyc_GCM3_3395_MONOMER

5. sn-Glycero-3-phosphoethanolamine glycerophosphohydrolase (MNXR2803_i), EC 3.1.4.2, 3.1.4.46
   H2O + sn-glycero-3-phosphoethanolamine zwitterion ⇌ H(+) + ethanolamine + sn-glycerol 3-phosphate(2-)  (intracellular)
   Genes: EAMY_3480

6. L-1-phosphatidylethanolamine:L-serine phosphatidyltransferase (MNXR57369_i), EC 2.7.8.29
   ethanolamine + 3-sn-phosphatidyl-L-serine ⇌ sn-glycero-3-phosphoethanolamine zwitterion + L-serine  (intracellular)
   Genes: EAMY_3169

7. Phosphatidylethanolamine 2-acylhydrolase (MNXR56216_i), EC 3.1.1.4
   H2O + sn-glycero-3-phosphoethanolamine zwitterion ⇌ H(+) + fatty acid anion + 1-acyl-sn-glycero-3-phosphoethanolamine  (intracellular)
   Genes: EAMY_0197

8. Phosphatidylcholine 1-acylhydrolase (MNXR56256_i), EC 3.1.1.32
   H(+) + 2-acylglycerophosphocholine + fatty acid anion ⇌ H(+) + a 1,2-diacyl-sn-glycero-3-phosphocholine + H2O  (intracellular)
   Genes: EAMY_0197 or MetaCyc_GCM3_207_MONOMER or MetaCyc_GCM3_209_MONOMER

9. Phosphatidylcholine 2-acylhydrolase (MNXR59236_i), EC 3.1.1.4
   H(+) + fatty acid anion + 1-acylglycerophosphocholine ⇌ H(+) + a 1,2-diacyl-sn-glycero-3-phosphocholine + H2O  (intracellular)
   Genes: EAMY_0197

10. Phosphatidylcholine cholinephosphohydrolase (MNXR26277_i), EC 3.1.4.3
   H(+) + choline phosphate + 1,2-diacyl-sn-glycerol ⇌ a 1,2-diacyl-sn-glycero-3-phosphocholine + H2O  (intracellular)

11. Phosphatidylcholine phosphatidohydrolase (MNXR25497_i), EC 3.1.4.4
   H(+) + a 1,2-diacylglycerol-3-phosphate + choline ⇌ a 1,2-diacyl-sn-glycero-3-phosphocholine + H2O  (intracellular)
   Genes: MetaCyc_GCM3_3124_MONOMER

12. Phosphatidylserine 1-acylhydrolase (MNXR59587_i), EC 3.1.1.32
   H2O + 3-sn-phosphatidyl-L-serine ⇌ 2-acyl-sn-glycero-3-phosphoserine + fatty acid anion  (intracellular)
   Genes: EAMY_0197

13. Phosphatidylethanolamine 1-acylhydrolase (MNXR56235_i), EC 3.1.1.32
   H2O + sn-glycero-3-phosphoethanolamine zwitterion ⇌ H(+) + fatty acid anion + 2-acyl-sn-glycero-3-phosphoethanolamine  (intracellular)
   Genes: EAMY_0197

14. 1-Acyl-sn-glycero-3-phosphoethanolamine aldehydohydrolase (MNXR56242_i), EC 3.1.1.5
   H2O + 1-acyl-sn-glycero-3-phosphoethanolamine ⇌ H(+) + sn-glycero-3-phosphoethanolamine zwitterion + fatty acid anion  (intracellular)
   Genes: EAMY_0200

15. L-2-Lysophosphatidylethanolamine aldehydohydrolase (MNXR5602_i), EC 3.1.1.5
   H2O + 2-acyl-sn-glycero-3-phosphoethanolamine ⇌ sn-glycero-3-phosphoethanolamine zwitterion + fatty acid anion  (intracellular)
   Genes: EAMY_0200

16. R02744 (MNXR56382_i), EC 3.1.1.5
   H2O + 2-acylglycerophosphocholine ⇌ H(+) + L-alpha-glycerophosphocholine + fatty acid anion  (intracellular)
   Genes: EAMY_0200

17. 1-Acyl-sn-glycero-3-phosphocholine acylhydrolase (MNXR54747_i), EC 3.1.1.4, 3.1.1.5
   H2O + 1-acylglycerophosphocholine ⇌ L-alpha-glycerophosphocholine + fatty acid anion  (intracellular)
   Genes: EAMY_0200

18. sn-Glycero-3-phosphocholine glycerophosphohydrolase (MNXR2802_i), EC 3.1.4.2, 3.1.4.46
   H2O + L-alpha-glycerophosphocholine ⇌ H(+) + sn-glycerol 3-phosphate(2-) + choline  (intracellular)
   Genes: EAMY_3480

19. sn-Glycerol-3-phosphate:NAD+ 2-oxidoreductase (MNXR2438_i), EC 1.1.1.261, 1.1.1.8, 1.1.1.94
   H(+) + NADH(2-) + glycerone phosphate ⇌ sn-glycerol 3-phosphate(2-) + NAD(+)  (intracellular)
   Genes: EAMY_0101 or MetaCyc_GCM3_104_MONOMER

20. sn-Glycerol-3-phosphate:NADP+ 2-oxidoreductase (MNXR2439_i), EC 1.1.1.261, 1.1.1.94
   H(+) + NADPH + glycerone phosphate ⇌ NADP(+) + sn-glycerol 3-phosphate(2-)  (intracellular)
   Genes: EAMY_0101 or MetaCyc_GCM3_104_MONOMER

21. sn-Glycerol-3-phosphate:(acceptor) 2-oxidoreductase (MNXR55514_i), EC 1.1.5.3, 1.1.99.5
   H(+) + sn-glycerol 3-phosphate(2-) + FAD ⇌ H(+) + FADH2 + glycerone phosphate  (intracellular)
   Genes: EAMY_3460

22. Phosphatidylglycerophosphate phosphohydrolase (MNXR56093_i), EC 3.1.3.27
   H2O + 3-(3-sn-phosphatidyl)-sn-glycerol 1-phosphate ⇌ sn-glycerol 3-phosphate(2-) + phosphate  (intracellular)
   Genes: EAMY_0963 or EAMY_1903 or MetaCyc_GCM3_1005_MONOMER or MetaCyc_GCM3_1944_MONOMER or MetaCyc_GCM3_1954_MONOMER

23. CDP-diacylglycerol:sn-glycerol-3-phosphate 3-phosphatidyltransferase (MNXR1099_i), EC 2.7.8.5
   H(+) + CMP + 3-(3-sn-phosphatidyl)-sn-glycerol 1-phosphate ⇌ a CDP-diacylglycerol + sn-glycerol 3-phosphate(2-)  (intracellular)
   Genes: EAMY_1418 or MetaCyc_GCM3_1471_MONOMER

24. CDP-diacylglycerol phosphatidylhydrolase (MNXR6664_i), EC 3.6.1.26
   H2O + a CDP-diacylglycerol ⇌ 2 H(+) + a 1,2-diacylglycerol-3-phosphate + CMP  (intracellular)
   Genes: EAMY_0110 or MetaCyc_GCM3_113_MONOMER

25. ATP:1,2-diacylglycerol 3-phosphotransferase (MNXR1417_i), EC 2.7.1.107
   H(+) + a 1,2-diacylglycerol-3-phosphate + ADP ⇌ ATP + 1,2-diacyl-sn-glycerol  (intracellular)
   Genes: EAMY_3328 or MetaCyc_GCM3_3394_MONOMER

26. 1,2-diacyl-sn-glycerol 3-phosphate phosphohydrolase (MNXR4097_i), EC 3.1.3.4, 3.1.3.81
   1,2-diacyl-sn-glycerol + phosphate ⇌ a 1,2-diacylglycerol-3-phosphate + H2O  (intracellular)
   Genes: EAMY_3328

27. CTP:1,2-diacyl-sn-glycerol 3-phosphotransferase (MNXR61271_i), EC 2.7.1.174
   H(+) + a 1,2-diacylglycerol-3-phosphate + CDP ⇌ 1,2-diacyl-sn-glycerol + CTP(3-)  (intracellular)
   Genes: EAMY_3328

28. CDP-diacylglycerol:phosphatidylglycerol 3-phosphatidyltransferase (MNXR59314_i), EC 2.7.8.-, 2.7.8.5
   H(+) + CMP + a cardiolipin ⇌ a CDP-diacylglycerol + sn-glycerol 3-phosphate(2-)  (intracellular)
   Genes: EAMY_1931 or MetaCyc_GCM3_1982_MONOMER

29. R07390 (MNXR56282_i), EC 2.7.8.-
   alditol + a cardiolipin ⇌ 2 sn-glycerol 3-phosphate(2-)  (intracellular)
   Genes: EAMY_1931 or MetaCyc_GCM3_1982_MONOMER

30. Phsophatidyl-L-serine carboxy-lyase (MNXR56304_i), EC 4.1.1.65
   H(+) + 3-sn-phosphatidyl-L-serine ⇌ CO(2) + sn-glycero-3-phosphoethanolamine zwitterion  (intracellular)
   Genes: EAMY_3169 or MetaCyc_GCM3_3234_MONOMER

31. 2-Acyl-sn-glycero-3-phosphoethanolamine O-acyltransferase (MNXR59726_i), EC 2.3.1.40
   2-acyl-sn-glycero-3-phosphoethanolamine + acyl-[acyl-carrier protein] ⇌ sn-glycero-3-phosphoethanolamine zwitterion + holo-[acyl-carrier protein]  (intracellular)
   Genes: EAMY_0691